One subsystem of HOT1A3_NCBI_EC_numbers_gapfill_model_SEED_model (wosnat/HOT1A3-model), a genome-scale metabolic model of an organism or community that the file does not name: 24 reactions and 3 genes.
The model file names no subsystems; reactions are grouped by the subsystem or pathway that their identifiers have in BiGG, VMH, KEGG or MetaCyc, so a group may be only a fragment of its pathway.

reaction | equation | compartment | EC | gene rule | PMID
rxn04318 | dTDP-D-desosamine + L-Oleandrosyl-oleandolide ⇌ dTDP + Romicil | cytosol_0 | 2.4.1.- | ACZ81_RS19380 | -
dTDP L mycarose erythronolide B 3 O alpha mycarosyltransferase | dTDP + 3-O-Mycarosylerythronolide B ⇌ dTDP-beta-L-mycarose + Erythronolide B | cytosol_0 | 2.4.1.-, 2.4.1.328 | ACZ81_RS19380 | -
rxn04351 | dTDP-L-oleandrose + Avermectin A1a aglycone ⇌ dTDP + Avermectin A1a monosaccharide | cytosol_0 | 2.4.1.- | ACZ81_RS19380 | -
rxn04358 | dTDP-L-oleandrose + Avermectin B1b monosaccharide ⇌ dTDP + Avermectin B1b | cytosol_0 | 2.4.1.- | ACZ81_RS19380 | -
rxn04345 | dTDP-L-oleandrose + Avermectin B2a aglycone ⇌ dTDP + Avermectin B2a monosaccharide | cytosol_0 | 2.4.1.- | ACZ81_RS19380 | -
rxn04354 | dTDP-L-oleandrose + Avermectin B2b monosaccharide ⇌ dTDP + Avermectin B2b | cytosol_0 | 2.4.1.- | ACZ81_RS19380 | -
rxn04353 | dTDP-L-oleandrose + Avermectin B2b aglycone ⇌ dTDP + Avermectin B2b monosaccharide | cytosol_0 | 2.4.1.- | ACZ81_RS19380 | -
rxn04352 | dTDP-L-oleandrose + Avermectin A1a monosaccharide ⇌ dTDP + Avermectin A1a | cytosol_0 | 2.4.1.- | ACZ81_RS19380 | -
rxn04360 | dTDP-L-oleandrose + Avermectin A1b monosaccharide ⇌ dTDP + Avermectin A1b | cytosol_0 | 2.4.1.- | ACZ81_RS19380 | -
rxn04356 | dTDP-L-oleandrose + Avermectin A2b monosaccharide ⇌ dTDP + Avermectin A2b | cytosol_0 | 2.4.1.- | ACZ81_RS19380 | -
rxn04349 | dTDP-L-oleandrose + Avermectin B1a aglycone ⇌ dTDP + Avermectin B1a monosaccharide | cytosol_0 | 2.4.1.- | ACZ81_RS19380 | -
rxn04355 | dTDP-L-oleandrose + Avermectin A2b aglycone ⇌ dTDP + Avermectin A2b monosaccharide | cytosol_0 | 2.4.1.- | ACZ81_RS19380 | -
dTDP L mycarose demethyllactenocin 4 O alpha mycarosyltransferase | dTDP-L-mycarose + Demethyllactenocin ⇌ dTDP + Demethylmacrocin | cytosol_0 | 2.4.1.- | ACZ81_RS19380 | -
rxn04316 | dTDP-L-olivose + Oleandolide ⇌ dTDP + L-Olivosyl-oleandolide | cytosol_0 | 2.4.1.- | ACZ81_RS19380 | -
rxn04350 | dTDP-L-oleandrose + Avermectin B1a monosaccharide ⇌ dTDP + Avermectin B1a | cytosol_0 | 2.4.1.- | ACZ81_RS19380 | -
rxn04346 | dTDP-L-oleandrose + Avermectin B2a monosaccharide ⇌ dTDP + Avermectin B2a | cytosol_0 | 2.4.1.- | ACZ81_RS19380 | -
rxn04357 | dTDP-L-oleandrose + Avermectin B1b aglycone ⇌ dTDP + Avermectin B1b monosaccharide | cytosol_0 | 2.4.1.- | ACZ81_RS19380 | -
rxn04348 | dTDP-L-oleandrose + Avermectin A2a monosaccharide ⇌ dTDP + Avermectin A2a | cytosol_0 | 2.4.1.- | ACZ81_RS19380 | -
rxn04347 | dTDP-L-oleandrose + Avermectin A2a aglycone ⇌ dTDP + Avermectin A2a monosaccharide | cytosol_0 | 2.4.1.- | ACZ81_RS19380 | -
rxn04359 | dTDP-L-oleandrose + Avermectin A1b aglycone ⇌ dTDP + Avermectin A1b monosaccharide | cytosol_0 | 2.4.1.- | ACZ81_RS19380 | -
rxn04339 | S-Adenosyl-L-methionine + Avermectin B2b aglycone ⇌ S-Adenosyl-homocysteine + H+ + Avermectin A2b aglycone | cytosol_0 | 2.1.1.- | ACZ81_RS08365 or ACZ81_RS13490 | -
rxn04338 | S-Adenosyl-L-methionine + Avermectin B1a aglycone ⇌ S-Adenosyl-homocysteine + H+ + Avermectin A1a aglycone | cytosol_0 | 2.1.1.- | ACZ81_RS08365 or ACZ81_RS13490 | -
rxn04337 | S-Adenosyl-L-methionine + Avermectin B2a aglycone ⇌ S-Adenosyl-homocysteine + H+ + Avermectin A2a aglycone | cytosol_0 | 2.1.1.- | ACZ81_RS13490 or ACZ81_RS08365 | -
rxn04340 | S-Adenosyl-L-methionine + Avermectin B1b aglycone ⇌ S-Adenosyl-homocysteine + H+ + Avermectin A1b aglycone | cytosol_0 | 2.1.1.- | ACZ81_RS08365 or ACZ81_RS13490 | -

Subsystem: Biosynthesis of 12-, 14- and 16-membered macrolides